40041.89 (emmamglass/PATHGENN): Reactions with no subsystem
Organism: Streptococcus equi subsp. zooepidemicus
45 reactions and 76 genes.
The model names genes by KEGG entries, such as ess:ATZ33_17515. These are probably homologs, not this organism's own genes.

- N-Acetylmuramoyl-Ala + H2O ⇌ N-Acetyl-D-muramoate + L-Alanine in the cytosol. N-Acetylmuramoyl-Ala amidohydrolase (EC 3.5.1.28), encoded by ess:ATZ33_17515 or ssa:SSA_0257 or cdj:BFC22_03470 or aoe:Clos_2439 or bhan:CGC63_04110 or baco:OXB_0356.
- D-Glucuronyl-N-acetyl-1,3-beta-D-galactosaminylproteoglycan + UDP-N-acetyl-D-galactosamine ⇌ N-Acetyl-beta-D-galactosaminyl-1,4-beta-D-glucuronyl-N-acetyl-1,3- beta-D-galactosaminylproteoglycan + UDP in the cytosol. Udp-N-Acetyl-D-Galactosamine:D-Glucuronyl-N-Acetyl-1,3-Beta-D-Galactosaminylproteoglycan Beta-1,4-N-Acetylgalactosaminyltransferase (EC 2.4.1.175), encoded by this:HZT40_01845.
- Adenylylselenate + ATP ⇌ 3'-Phosphoadenylylselenate + ADP + H+ in the cytosol. ATP:adenylylsulfate 3'-phosphotransferase (EC 2.7.1.25), encoded by rpe:RPE_1761 or bvl:BF3285c1_0489 or dvn:HQ394_03370 or fer:FNB15_04195 or gur:Gura_3828.
- Base Q + tRNA guanine ⇌ tRNA queuine + Guanine in the cytosol. tRNA-guanine:queuine tRNA-ribosyltransferase (EC 2.4.2.29), encoded by psf:PSE_3210 or seq:SZO_01620.
- Purine + Ribose 1-phosphate → Nebularine + Phosphate in the cytosol. Purine-Nucleoside:Phosphate Ribosyltransferase (EC 2.4.2.1), encoded by seq:SZO_08090.
- cellobiose 6-phoshate + H2O ⇌ beta-D-Glucose + beta-D-Glucose 6-phosphate in the cytosol. 6-Phospho-Beta-D-Glucosyl-(1->4)-D-Glucose 6-Phosphoglucohydrolase (EC 3.2.1.86), encoded by seq:SZO_06840 or sezo:SeseC_01767 or absi:A9CBEGH2_20050 or sez:Sez_1506.
- CTP + tRNA with a 3' cytidine ⇌ tRNA with a 3' CC + PPi + H+ in the cytosol. CTP:tRNA cytidylyltransferase (EC 2.7.7.72), encoded by jda:BW727_100661 or seq:SZO_08740 or taci:TDSAC_1224.
- tRNA with a 3' CC + ATP ⇌ tRNA with a 3' CCA end + PPi + H+ in the cytosol. ATP:tRNA adenylyltransferase (EC 2.7.7.72), encoded by jda:BW727_100661 or seq:SZO_08740 or taci:TDSAC_1224.
- 2-Dehydro-D-galactonate + NADP ⇌ 2,5-diketo-D-gluconate + NADPH + H+ in the cytosol. 2-dehydro-L-idonate:NADP+ 5-oxidoreductase (EC 1.1.1.274), encoded by amin:AUMI_115050.
- Citrate ⇌ Acetate + Oxaloacetate in the cytosol. Citrate Oxaloacetate-Lyase (Forming Acetate From The Pro-S Carboxymethyl Group Of Citrate) (EC 4.1.3.6), encoded by seq:SZO_09760 or seu:SEQ_1199 or sequ:Q426_04225.
- Citrate (pro-3S)-lyase (thiol form) + Acetate + ATP ⇌ Citrate (pro-3S)-lyase (acetyl form) + AMP + PPi + H+ in the cytosol. Acetate:citrate-(pro-3S)-lyase(thiol-form) ligase (AMP-forming) (EC 6.2.1.22), encoded by seu:SEQ_1211.
- H2S2O3 + O-Acetyl-L-serine + trdrd ⇌ Acetate + H+ + Sulfite + L-Cysteine + trdox in the cytosol. O3-Acetyl-L-serine acetate-lyase (adding hydrogen sulfide) (EC 2.5.1.47, 2.5.1.49), encoded by sezo:SeseC_02074 or mgy:MGMSRv2__0393.
- 3 H2O + NADP + H2S ⇌ NADPH + 5 H+ + Sulfite in the cytosol. Hydrogen Sulfide Nadp Oxidoreductase, encoded by rpc:RPC_0660 or ble:BleG1_0799.
- 2'-Deoxyribonucleoside triphosphate + H2O + trdox ⇌ Ribonucleoside triphosphate + trdrd in the cytosol. 2'-Deoxyribonucleoside Triphosphate:Oxydized-Thioredoxin 2'-Oxidoreductase (EC 1.17.4.2), encoded by cfm:BJL90_04050.
- 2 GTP ⇌ cdiGMP + 2 PPi + 2 H+ in the cytosol. Pled (EC 2.7.7.65), encoded by asoc:CB4_03438 or hebr:AEBR_0662 or mac:MA_2445 or mpy:Mpsy_1340 or mthr:MSTHT_0740 or fgg:FSB75_09435.
- UDP-glucose + H2O + NAD → NADH + 4 H+ + UDPglucuronate in the cytosol. Udp Glucose Nad 6 Oxidoreductase, encoded by seq:SZO_01710.
- N-Acetyl-beta-D-galactosaminyl-(1->4)-beta-D- glucuronosylproteoglycan + UDPglucuronate ⇌ beta-D-Glucuronosyl-(1->3)-N-acetyl-beta-D-galactosaminyl-(1->4)- beta-D-glucuronosylproteoglycan + UDP in the cytosol. Alpha-D-Glucuronate:N-Acetyl-Beta-D-Galactosaminyl-(1->4)-Beta-D-Glucuronosyl-Proteoglycan 3-Beta-Glucuronosyltransferase (EC 2.4.1.226), encoded by this:HZT40_01845.
- H2O + 1,3-Bisphospho-D-glycerate → 3-Phosphoglycerate + Phosphate + H+ in the cytosol. Acylphosphatase (EC 3.6.1.7), encoded by sez:Sez_1653.
- H2O + ATP + Selenomethionine ⇌ Se-Adenosylselenomethionine + Phosphate + PPi + H+ in the cytosol. Atp:L-Selenomethione S-Adenosyltransferase (EC 2.5.1.6), encoded by sez:Sez_0680.
- Starch ⇌ Dextrin in the cytosol. Alpha-Amylase, Amy3, Putative / 1,4-Alpha-D-Glucan Glucanohydrolase, Putative (EC 3.2.1.1), encoded by seq:SZO_05490 or sezo:SeseC_02326.
- Adenosine 3-5-bisphosphate + H2O → Phosphate + AMP in the cytosol. 3'(2'),5'-BISPHOSPHATE-NUCLEOTIDASE-RXN (EC 3.1.3.7), encoded by clz:BIU88_05175 or kst:KSMBR1_2007 or dal:Dalk_2742 or seq:SZO_12070 or ckl:CKL_1433.
- Cobalt-precorrin 6B + 2 S-Adenosyl-L-methionine ⇌ Cobalt-precorrin 8 + CO2 + 2 S-Adenosyl-homocysteine + H+ in the cytosol. precorrin-6Y C5,15-methyltransferase (decarboxylating) (EC 2.1.1.132), encoded by mbn:Mboo_1230.
- NADH + H+ + Oxidized glutathione ⇌ NAD + 2 GSH in the cytosol. glutathione-disulfide reductase (EC 1.8.1.7), encoded by llm:llmg_2331 or seu:SEQ_0994.
- Monocarboxylic acid amide + H2O ⇌ Carboxylic acid + NH3 in the cytosol. Monocarboxylic acid amide amidohydrolase (EC 3.5.1.4), encoded by seu:SEQ_1347 or lagg:B0E33_10030 or vei:Veis_0353.
- Cyanoglycoside + H2O ⇌ Cyanohydrin + D-Glucose in the cytosol. Cyanoglycoside glucohydrolase (EC 3.2.1.21), encoded by noa:BKM31_32915.
- Galactose + D-Glucose → LACT + H2O in the cytosol. B-Galactosidase (EC 3.2.1.108, 3.2.1.23), encoded by vhl:BME96_15610 or sez:Sez_1496.
- NAD + 4-(Phosphonooxy)-threonine → NADH + CO2 + 3-Amino-2-oxopropyl phosphate in the cytosol. 4-(phosphonooxy)threonine:NAD oxidoreductase (EC 1.1.1.262), encoded by rhj:HZY79_12550.
- 1,2-Diacyl-3-O-(alpha-D-glucopyranosyl)-sn-glycerol + UDP-glucose ⇌ Glcalpha1->2Glcalpha1->3acyl2Gro + UDP in the cytosol. Udp-Glucose:1,2-Diacyl-3-O-(Alpha-D-Glucopyranosyl)-Sn-Glycerol (1->2) Glucosyltransferase (EC 2.4.1.208), encoded by seq:SZO_05500.
- ATP + D-Fructose ⇌ ADP + H+ + D-fructose-6-phosphate in the cytosol. Fructokinase (EC 2.7.1.1, 2.7.1.4), encoded by seq:SZO_16130.
- ATP + N-Acetyl-beta-D-glucosamine ⇌ 2-acetamido-2-deoxy-1-O-phosphonato-alpha-D-glucopyranose + ADP + H+ in the cytosol. ATP:N-acetyl-D-glucosamine 1-phosphotransferase (EC 2.7.1.162), encoded by sgn:SGRA_0649 or cgrn:4412665_01849.
- 5beta-Cholestane-3alpha,7alpha,26-triol + NAD ⇌ 3alpha,7alpha-Dihydroxy-5beta-cholestan-26-al + NADH + H+ in the cytosol. rxn03282 (EC 1.1.1.1), encoded by std:SPPN_10495.
- NADH + 2 H+ + Riboflavin ⇌ Reduced riboflavin + NAD in the cytosol. Reduced-Riboflavin:Nad+ Oxidoreductase (EC 1.5.1.30, 1.5.1.41), encoded by lde:LDBND_1905.
- NADH + FAD + H+ ⇌ FADH2 + NAD in the cytosol. Fadh2:Nad+ Oxidoreductase (EC 1.5.1.37), encoded by lde:LDBND_1905.
- NAD + Dihydrolipoamide ⇌ NADH + H+ + Lipoamide in the cytosol. Dihydrolipoamide Dehydrogenase (EC 1.8.1.4), encoded by sequ:Q426_03025.
- Lipoamide + Pyruvate + H+ → S-Acetyldihydrolipoamide + CO2 in the cytosol. PYRUVATEDECARB-RXN (EC 1.2.4.1), encoded by sez:Sez_1221 or sequ:Q426_03010 or seq:SZO_07390.
- H+ + 3-Methyl-2-oxobutanoate + Lipoamide → S-(2-Methylpropionyl)-dihydrolipoamide + CO2 in the cytosol. 3-Methyl-2-Oxobutanoate:Lipoamide Oxidoreductase(Decarboxylating And Acceptor-2-Methylpropanoylating) (EC 1.2.4.4), encoded by phm:PSMK_10410.
- 2-Oxo-3-methylvalerate + H+ + Lipoamide ⇌ S-(2-Methylbutanoyl)-dihydrolipoamide + CO2 in the cytosol. 2-oxoisovalerate dehydrogenase, putative / 3-methyl-2-oxobutanoate dehydrogenase, putative / branched-chain alpha-keto acid dehydrogenase E1 alpha subunit, putative (EC 1.2.4.4), encoded by phm:PSMK_10410.
- dTDPglucose ⇌ dTDP-galactose in the cytosol. dTDPglucose 4-epimerase (EC 5.1.3.2), encoded by sez:Sez_1743 or seq:SZO_11110.
- tRNA uridine + C15812 + ATP ⇌ tRNA containing s2U + C15811 + PPi + AMP in the cytosol. [enzyme]-S-sulfanylcysteine:tRNA-uridine sulfurtransferase(ATP-hydrolysing) (EC 2.8.1.4), encoded by sez:Sez_1931.
- 0.4 Protein biosynthesis + 0.15 RNA transcription + 0.05 DNA replication + 0.05 Lipid + 0.2 Cell Wall polymer + 0.2 Cofactor Pool + 20 H2O + 20 ATP → Biomass + 20 ADP + 20 Phosphate in the cytosol. Biomass Reaction, no gene assigned.
- alpha-Tolualdehyde + H2O + NADP + 6 H+ → NADPH + octanoate in the cytosol. Aldehyde Dehydrogenase [Nad(P)+] (EC 1.2.1.5), no gene assigned.
- 5 H2O + ATP + 5 NAD + 6 CoA + 5 FAD + ddca → 5 NADH + PPi + AMP + 6 Acetyl-CoA + 6 H+ + 5 FADH2 in the cytosol. Fatty acid oxidation (Dodecanoate, Lauric Acid, C12:0), no gene assigned.
- L-2-Amino-4-(hydroxymethylphosphinyl)butanoate + Acetyl-CoA ⇌ N-Acetylphinothricin + CoA + H+ in the cytosol. acetyl-CoA:phosphinothricin N-acetyltransferase (EC 2.3.1.183), encoded by sxi:SXIM_43020.
- Acetyl-CoA + Carboxybiotin-carboxyl-carrier protein ⇌ Malonyl-CoA + Holo-[carboxylase] in the cytosol. Acetyl-Coa Carboxylase (Biotin-Dependent) (EC 6.4.1.2), encoded by sezo:SeseC_00486 or seu:SEQ_0488.
- H2CO3 + Holo-[carboxylase] + ATP ⇌ Carboxybiotin-carboxyl-carrier protein + ADP + Phosphate + H+ in the cytosol. biotin carboxylase (EC 6.3.4.14), encoded by seq:SZO_15660.

Genes: sez:Sez_1221, sequ:Q426_03010, seq:SZO_07390, sxi:SXIM_43020, seu:SEQ_1211, seq:SZO_15660, ess:ATZ33_17515, ssa:SSA_0257, cdj:BFC22_03470, aoe:Clos_2439, bhan:CGC63_04110, baco:OXB_0356, this:HZT40_01845, rpe:RPE_1761, bvl:BF3285c1_0489, dvn:HQ394_03370, fer:FNB15_04195, gur:Gura_3828, psf:PSE_3210, seq:SZO_01620, seq:SZO_08090, sezo:SeseC_00486, seu:SEQ_0488, seq:SZO_06840, sezo:SeseC_01767, absi:A9CBEGH2_20050, sez:Sez_1506, jda:BW727_100661, seq:SZO_08740, taci:TDSAC_1224, amin:AUMI_115050, seq:SZO_09760, seu:SEQ_1199, sequ:Q426_04225, asoc:CB4_03438, hebr:AEBR_0662, mac:MA_2445, mpy:Mpsy_1340, mthr:MSTHT_0740, fgg:FSB75_09435, seq:SZO_01710, sez:Sez_1653, sez:Sez_0680, seq:SZO_05490, sezo:SeseC_02326, sezo:SeseC_02074, mgy:MGMSRv2__0393, clz:BIU88_05175, kst:KSMBR1_2007, dal:Dalk_2742, seq:SZO_12070, ckl:CKL_1433, mbn:Mboo_1230, llm:llmg_2331, seu:SEQ_0994, seu:SEQ_1347, lagg:B0E33_10030, vei:Veis_0353, noa:BKM31_32915, rhj:HZY79_12550, seq:SZO_05500, rpc:RPC_0660, ble:BleG1_0799, seq:SZO_16130, sgn:SGRA_0649, cgrn:4412665_01849, std:SPPN_10495, lde:LDBND_1905, vhl:BME96_15610, sez:Sez_1496, sequ:Q426_03025, phm:PSMK_10410, cfm:BJL90_04050, sez:Sez_1743, seq:SZO_11110, sez:Sez_1931